One subsystem of Path2Models BMID000000142799, a genome-scale metabolic model of Lactobacillus buchneri CD034: 1 reaction and 1 gene.
The model assigns no subsystems; reactions are grouped by the KEGG pathway of their KEGG reaction, so a group may be only a fragment of its pathway. Arrows are two-way because the pipeline did not curate directions.

reaction | equation | compartment | EC | gene rule | PMID
delta2-isopentenyl-diphosphate:tRNA isopentenyltransferase | Dimethylallyl diphosphate + polynucleotide <-> diphosphate(3-) + tRNA containing 6-isopentenyladenosine | intracellular | 2.5.1.75, 2.5.1.8 | LBUCD034_1296 | -

Subsystem: Zeatin biosynthesis